# Metabolic pathways - Acidithiobacillus caldus SM-1 (part 6 of 6)
KEGG pathway acu01100
Organism: Acidithiobacillus caldus SM-1 (Prokaryotes > Bacteria > other Pseudomonadota > Acidithiobacillus)
Derived from the reference map by orthology, which does not show that the pathway is active here.

Further reactions:
* dGDP <=> dGMP. ATP + dGMP <=> ADP + dGDP (R02090, EC 2.7.4.8). Catalysed by guanylate kinase: Atc_1969.
* dCDP <=> dCMP. ATP + dCMP <=> ADP + dCDP (R01665, EC 2.7.4.25). Catalysed by CMP/dCMP kinase: Atc_1393.
* L-Alanine <=> D-Alanine (R00401, EC 5.1.1.1). Catalysed by alanine racemase: Atc_0235.
* Indole <=> L-Tryptophan. L-Serine + Indole <=> L-Tryptophan + H2O (R00674, EC 4.2.1.20). Catalysed by tryptophan synthase alpha chain: Atc_2171; tryptophan synthase beta chain: Atc_2172.
* Pyridoxal phosphate <=> Pyridoxamine phosphate. Pyridoxamine phosphate + H2O + Oxygen <=> Pyridoxal phosphate + Ammonia + Hydrogen peroxide (R00277, EC 1.4.3.5). Catalysed by pyridoxamine 5'-phosphate oxidase: Atc_0644.
* D-Glucono-1,5-lactone <=> beta-D-Glucose. beta-D-Glucose + NAD+ <=> D-Glucono-1,5-lactone + NADH + H+ (R01520, EC 1.1.1.47). Catalysed by glucose 1-dehydrogenase: Atc_1440.
* D-Glucono-1,5-lactone <=> beta-D-Glucose. beta-D-Glucose + NADP+ <=> D-Glucono-1,5-lactone + NADPH + H+ (R01521, EC 1.1.1.47). Catalysed by glucose 1-dehydrogenase: Atc_1440.
* D-Gluconic acid <=> 6-Phospho-D-gluconate. ATP + D-Gluconic acid <=> ADP + 6-Phospho-D-gluconate (R01737, EC 2.7.1.12). Catalysed by gluconokinase: Atc_2722.
* dTTP <=> dTMP. dTTP + H2O <=> dTMP + Diphosphate (R11323, EC 3.6.1.-). Catalysed by nucleoside triphosphate pyrophosphatase: Atc_2819.
* Thymidine <=> dTMP. dTMP + H2O <=> Thymidine + Orthophosphate (R01569, EC 3.1.3.5). Catalysed by 5'/3'-nucleotidase: Atc_0305.
* 7,8-Diaminononanoate <=> 8-Amino-7-(carboxyamino)nonanoate. 7,8-Diaminononanoate + CO2 <=> 8-Amino-7-(carboxyamino)nonanoate (R12933, EC 6.3.3.3). Catalysed by dethiobiotin synthetase: Atc_2625.
* Biotin <=> Biotinyl-5'-AMP. ATP + Biotin <=> Diphosphate + Biotinyl-5'-AMP (R01074, EC 6.3.4.15). Catalysed by BirA family transcriptional regulator, biotin operon repressor / biotin---[acetyl-CoA-carboxylase] ligase: Atc_0417.
* Biotinyl-5'-AMP <=> Holo-[carboxylase]. Biotinyl-5'-AMP + Apo-[carboxylase] <=> AMP + Holo-[carboxylase] (R05145, EC 6.3.4.15). Catalysed by BirA family transcriptional regulator, biotin operon repressor / biotin---[acetyl-CoA-carboxylase] ligase: Atc_0417.
* (S)-Ureidoglycolate <=> Urea. (S)-Ureidoglycolate <=> Glyoxylate + Urea (R00776, EC 4.3.2.3). Catalysed by ureidoglycolate lyase: Atc_m023.
* HCO3- <=> CO2. HCO3- + H+ <=> CO2 + H2O (R10092, EC 4.2.1.1). Catalysed by carbonic anhydrase: Atc_0929.
* Starch <=> alpha-D-Glucose. Starch + H2O <=> D-Glucose + Starch (R01790, EC 3.2.1.3). Catalysed by glucoamylase: Atc_1056, Atc_1439.
* Maltose <=> D-Glucose. Amylose + n D-Glucose <=> n Maltose (R05196, EC 2.4.1.25). Catalysed by 4-alpha-glucanotransferase: Atc_0526.
* S-Adenosyl-L-homocysteine <=> S-Inosyl-L-homocysteine. S-Adenosyl-L-homocysteine + H2O <=> S-Inosyl-L-homocysteine + Ammonia (R00193, EC 3.5.4.28). Catalysed by 5-methylthioadenosine/S-adenosylhomocysteine deaminase: Atc_1338.
* 7,8-Dihydrobiopterin <=> Biopterin. 7,8-Dihydrobiopterin + NADP+ <=> Biopterin + NADPH + H+ (R12644, EC 1.5.1.33). Catalysed by pteridine reductase: Atc_2772.
* Tetrahydrobiopterin <=> Biopterin. Tetrahydrobiopterin + 2 NADP+ <=> Biopterin + 2 NADPH + 2 H+ (R01812, EC 1.5.1.33). Catalysed by pteridine reductase: Atc_2772.
* 4a-Hydroxytetrahydrobiopterin <=> Dihydrobiopterin. 4a-Hydroxytetrahydrobiopterin <=> Dihydrobiopterin + H2O (R04734, EC 4.2.1.96). Catalysed by 4a-hydroxytetrahydrobiopterin dehydratase: Atc_2397.
* Tetrahydrobiopterin <=> 7,8-Dihydrobiopterin. Tetrahydrobiopterin + NADP+ <=> 7,8-Dihydrobiopterin + NADPH + H+ (R11765, EC 1.5.1.33). Catalysed by pteridine reductase: Atc_2772.
* O-Acetyl-L-serine <=> S-Sulfo-L-cysteine. O-Acetyl-L-serine + Thiosulfate <=> S-Sulfo-L-cysteine + Acetate (R03132, EC 2.5.1.144). Catalysed by S-sulfo-L-cysteine synthase (O-acetyl-L-serine-dependent): Atc_0249.
* Reduced FMN <=> Prenylated FMNH2. Dimethylallyl phosphate + Reduced FMN <=> Prenylated FMNH2 + Orthophosphate (R11225, EC 2.5.1.129). Catalysed by flavin prenyltransferase: Atc_1675.
* Molybdoenzyme molybdenum cofactor <=> Guanylyl molybdenum cofactor. Molybdoenzyme molybdenum cofactor + GTP <=> Guanylyl molybdenum cofactor + Diphosphate (R11581, EC 2.7.7.77). Catalysed by molybdenum cofactor guanylyltransferase: Atc_2179.
* Propanoate <=> Propanoyl-CoA. ATP + Propanoate + CoA <=> AMP + Diphosphate + Propanoyl-CoA (R00925, EC 6.2.1.1). Catalysed by acetyl-CoA synthetase: Atc_1528.
* Propanoate <=> Propanoyl phosphate. ATP + Propanoate <=> ADP + Propanoyl phosphate (R01353, EC 2.7.2.1). Catalysed by acetate kinase: Atc_1324.
* D-Tagatose 6-phosphate <=> D-Tagatose 1,6-bisphosphate. D-Tagatose 6-phosphate + ATP <=> D-Tagatose 1,6-bisphosphate + ADP (R03236, EC 2.7.1.11). Catalysed by 6-phosphofructokinase 2: Atc_1533.
* D-Tagatose 6-phosphate <=> D-Tagatose 1,6-bisphosphate. CTP + D-Tagatose 6-phosphate <=> CDP + D-Tagatose 1,6-bisphosphate (R03237, EC 2.7.1.11). Catalysed by 6-phosphofructokinase 2: Atc_1533.
* D-Tagatose 6-phosphate <=> D-Tagatose 1,6-bisphosphate. UTP + D-Tagatose 6-phosphate <=> UDP + D-Tagatose 1,6-bisphosphate (R03238, EC 2.7.1.11). Catalysed by 6-phosphofructokinase 2: Atc_1533.
* D-Tagatose 6-phosphate <=> D-Tagatose 1,6-bisphosphate. ITP + D-Tagatose 6-phosphate <=> IDP + D-Tagatose 1,6-bisphosphate (R03239, EC 2.7.1.11). Catalysed by 6-phosphofructokinase 2: Atc_1533.
* myo-Inositol 4-phosphate <=> myo-Inositol. myo-Inositol 4-phosphate + H2O <=> myo-Inositol + Orthophosphate (R01186, EC 3.1.3.25). Catalysed by myo-inositol-1(or 4)-monophosphatase: Atc_0069, Atc_0823.
* Glycerone <=> Glycerone phosphate. Phosphoenolpyruvate + Glycerone <=> Pyruvate + Glycerone phosphate (R01012, EC 2.7.1.121). Catalysed by phosphoenolpyruvate---glycerone phosphotransferase subunit DhaK: Atc_0229; phosphoenolpyruvate---glycerone phosphotransferase subunit DhaL: Atc_0227.
* N-Carbamoylputrescine <=> Putrescine. N-Carbamoylputrescine + H2O <=> Putrescine + CO2 + Ammonia (R01152, EC 3.5.1.53). Catalysed by N-carbamoylputrescine amidase: Atc_2323.
* L-Glutamate 5-semialdehyde <=> L-Glutamate. L-Glutamate 5-semialdehyde + NAD+ + H2O <=> L-Glutamate + NADH + H+ (R00245, EC 1.2.1.88). Catalysed by RHH-type transcriptional regulator, proline utilization regulon repressor / proline dehydrogenase / delta 1-pyrroline-5-carboxylate dehydrogenase: Atc_0948.
* sn-Glycerol 3-phosphate <=> Glycerone phosphate. sn-Glycerol 3-phosphate + NAD+ <=> Glycerone phosphate + NADH + H+ (R00842, EC 1.1.1.94). Catalysed by glycerol-3-phosphate dehydrogenase (NAD(P)+): Atc_0738.
* sn-Glycerol 3-phosphate <=> Glycerone phosphate. sn-Glycerol 3-phosphate + NADP+ <=> Glycerone phosphate + NADPH + H+ (R00844, EC 1.1.1.94). Catalysed by glycerol-3-phosphate dehydrogenase (NAD(P)+): Atc_0738.
* sn-Glycerol 3-phosphate <=> Glycerone phosphate. sn-Glycerol 3-phosphate + FAD <=> Glycerone phosphate + FADH2 (R00848, EC 1.1.5.3). Catalysed by glycerol-3-phosphate dehydrogenase subunit C: Atc_0872.
* sn-Glycerol 3-phosphate <=> 1-Acyl-sn-glycerol 3-phosphate. Acyl phosphate + sn-Glycerol 3-phosphate <=> 1-Acyl-sn-glycerol 3-phosphate + Orthophosphate (R12241, EC 2.3.1.275). Catalysed by acyl phosphate:glycerol-3-phosphate acyltransferase: Atc_2777.
* [Glycine cleavage system H]-N6-octanoyl-L-lysine <=> Dihydrolipoylprotein (R12691). Catalysed by lipoyl synthase: Atc_2343; lipoyl synthase: Atc_2340.
* 3-(Methylthio)propanoate <=> 1,2-Dihydroxy-5-(methylthio)pent-1-en-3-one. 1,2-Dihydroxy-5-(methylthio)pent-1-en-3-one + Oxygen <=> 3-(Methylthio)propanoate + Formate + CO (R07363, EC 1.13.11.53). Catalysed by 1,2-dihydroxy-3-keto-5-methylthiopentene dioxygenase: Atc_2431.
* CDP-diacylglycerol <=> Phosphatidylglycerophosphate. CDP-diacylglycerol + sn-Glycerol 3-phosphate <=> CMP + Phosphatidylglycerophosphate (R01801, EC 2.7.8.5). Catalysed by CDP-diacylglycerol---glycerol-3-phosphate 3-phosphatidyltransferase: Atc_1821.
* Cardiolipin <=> Phosphatidylglycerol. 2 Phosphatidylglycerol <=> Cardiolipin + Glycerol (R07390, EC 2.7.8.-). Catalysed by cardiolipin synthase A/B: Atc_2590.
* D-Glucose 6-phosphate <=> D-Glucose. ATP + D-Glucose <=> ADP + D-Glucose 6-phosphate (R00299, EC 2.7.1.2). Catalysed by glucokinase: Atc_0527.
* D-Glucose 6-phosphate <=> D-Fructose 6-phosphate (R00771, EC 5.3.1.9). Catalysed by glucose-6-phosphate isomerase: Atc_0449.
* Cys-Gly <=> Glycine + L-Cysteine. Cys-Gly + H2O <=> L-Cysteine + Glycine (R00899, EC 3.4.11.1, 3.4.11.2). Catalysed by leucyl aminopeptidase: Atc_0724; aminopeptidase N: Atc_2150.
* Glutathione <=> R-S-Glutathione. RX + Glutathione <=> Halide + R-S-Glutathione (R03522, EC 2.5.1.18). Catalysed by glutathione S-transferase: Atc_1929, Atc_2677, Atc_2853.
* R-S-Cysteinylglycine <=> S-Substituted L-cysteine. R-S-Cysteinylglycine + H2O <=> S-Substituted L-cysteine + Glycine (R04951, EC 3.4.11.1, 3.4.11.2). Catalysed by leucyl aminopeptidase: Atc_0724; aminopeptidase N: Atc_2150.
* Glutathione disulfide <=> Glutathione. 2 Glutathione + NADP+ <=> Glutathione disulfide + NADPH + H+ (R00115, EC 1.8.1.7). Catalysed by glutathione reductase (NADPH): Atc_2489.
* Glutathione disulfide <=> Glutathione. Hydrogen peroxide + 2 Glutathione <=> Glutathione disulfide + 2 H2O (R00274, EC 1.11.1.9). Catalysed by glutathione peroxidase: Atc_2782.
* Glutathione disulfide <=> Glutathione. 2 Glutathione + ROOH <=> Glutathione disulfide + H2O + ROH (R12578, EC 1.11.1.27). Catalysed by glutathione-dependent peroxiredoxin: Atc_2488.
* L-Asparagine <=> L-Aspartate. ATP + L-Aspartate + L-Glutamine + H2O <=> AMP + Diphosphate + L-Asparagine + L-Glutamate (R00578, EC 6.3.5.4). Catalysed by asparagine synthase (glutamine-hydrolysing): Atc_0782.
* ITP <=> IMP. ITP + H2O <=> IMP + Diphosphate (R00720, EC 3.6.1.66). Catalysed by XTP/dITP diphosphohydrolase: Atc_2267.
* ITP <=> IDP. ATP + IDP <=> ADP + ITP (R00722, EC 2.7.4.6). Catalysed by nucleoside-diphosphate kinase: Atc_1365.
* Sucrose 6'-phosphate <=> UDP-glucose. UDP-glucose + D-Fructose 6-phosphate <=> UDP + Sucrose 6'-phosphate (R00766, EC 2.4.1.14). Catalysed by sucrose-phosphate synthase: Atc_1728.
* Acyl-[acyl-carrier protein] <=> trans-2,3-Dehydroacyl-[acyl-carrier protein]. Acyl-[acyl-carrier protein] + NADP+ <=> trans-2,3-Dehydroacyl-[acyl-carrier protein] + NADPH + H+ (R01404, EC 1.3.1.10). Catalysed by enoyl-[acyl-carrier protein] reductase I: Atc_2445.
* D-Xylonolactone <=> D-Xylonate. D-Xylonolactone + H2O <=> D-Xylonate (R02427, EC 3.1.1.110). Catalysed by xylono-1,5-lactonase: Atc_2721.
* Deoxycytidine <=> dCMP. dCMP + H2O <=> Deoxycytidine + Orthophosphate (R01664, EC 3.1.3.5). Catalysed by 5'/3'-nucleotidase: Atc_0305.
* Pyridoxal <=> Pyridoxamine. Pyridoxamine + H2O + Oxygen <=> Pyridoxal + Ammonia + Hydrogen peroxide (R01710, EC 1.4.3.5). Catalysed by pyridoxamine 5'-phosphate oxidase: Atc_0644.
* Pyridoxal <=> Pyridoxine. Pyridoxine + Oxygen <=> Pyridoxal + Hydrogen peroxide (R01711, EC 1.4.3.5). Catalysed by pyridoxamine 5'-phosphate oxidase: Atc_0644.
* (R)-S-Lactoylglutathione <=> (R)-Lactate. (R)-S-Lactoylglutathione + H2O <=> Glutathione + (R)-Lactate (R01736, EC 3.1.2.6). Catalysed by hydroxyacylglutathione hydrolase: Atc_0551, Atc_1902.
* O-Acetyl-L-homoserine <=> L-Homoserine. Acetyl-CoA + L-Homoserine <=> CoA + O-Acetyl-L-homoserine (R01776, EC 2.3.1.31). Catalysed by homoserine O-acetyltransferase/O-succinyltransferase: Atc_2675.
* O-Acetyl-L-homoserine <=> L-Homocysteine. O-Acetyl-L-homoserine + Thiosulfate + Thioredoxin + H+ <=> L-Homocysteine + Sulfite + Thioredoxin disulfide + Acetate (R02026). Catalysed by cystathionine gamma-synthase: Atc_m067.
* Nicotinamide-beta-riboside <=> Nicotinamide D-ribonucleotide. Nicotinamide D-ribonucleotide + H2O <=> Nicotinamide-beta-riboside + Orthophosphate (R02323, EC 3.1.3.5). Catalysed by 5'/3'-nucleotidase: Atc_0305.
* Nicotinamide D-ribonucleotide <=> NAD+. ATP + Nicotinamide D-ribonucleotide <=> Diphosphate + NAD+ (R00137, EC 2.7.7.18). Catalysed by nicotinate-nucleotide adenylyltransferase: Atc_2824.
* Nicotinamide D-ribonucleotide <=> Nicotinate D-ribonucleotide. Nicotinamide D-ribonucleotide + H2O <=> Nicotinate D-ribonucleotide + Ammonia (R02322, EC 3.5.1.42). Catalysed by nicotinamide-nucleotide amidase: Atc_1686.
* Deoxyuridine <=> dUMP. dUMP + H2O <=> Deoxyuridine + Orthophosphate (R02102, EC 3.1.3.5). Catalysed by 5'/3'-nucleotidase: Atc_0305.
* (R)-S-Lactoylglutathione <=> Methylglyoxal. (R)-S-Lactoylglutathione <=> Glutathione + Methylglyoxal (R02530, EC 4.4.1.5). Catalysed by lactoylglutathione lyase: Atc_2454.
* beta-D-Fructose 6-phosphate <=> alpha-D-Glucose 6-phosphate. alpha-D-Glucose 6-phosphate <=> beta-D-Fructose 6-phosphate (R02740, EC 5.3.1.9). Catalysed by glucose-6-phosphate isomerase: Atc_0449.
* 3-Oxoacyl-[acyl-carrier protein] <=> (3R)-3-Hydroxyacyl-[acyl-carrier protein]. (3R)-3-Hydroxyacyl-[acyl-carrier protein] + NADP+ <=> 3-Oxoacyl-[acyl-carrier protein] + NADPH + H+ (R02767, EC 1.1.1.100). Catalysed by 3-oxoacyl-[acyl-carrier protein] reductase: Atc_1016.
* (3R)-3-Hydroxyacyl-[acyl-carrier protein] <=> trans-2,3-Dehydroacyl-[acyl-carrier protein]. (3R)-3-Hydroxyacyl-[acyl-carrier protein] <=> trans-2,3-Dehydroacyl-[acyl-carrier protein] + H2O (R10208, EC 4.2.1.59). Catalysed by 3-hydroxyacyl-[acyl-carrier-protein] dehydratase: Atc_0852.
* UDP-N-acetylmuramoyl-L-alanine <=> UDP-N-acetylmuramoyl-L-alanyl-D-glutamate. ATP + UDP-N-acetylmuramoyl-L-alanine + D-Glutamate <=> ADP + Orthophosphate + UDP-N-acetylmuramoyl-L-alanyl-D-glutamate (R02783, EC 6.3.2.9). Catalysed by UDP-N-acetylmuramoylalanine--D-glutamate ligase: Atc_2658.
* UDP-N-acetylmuramoyl-L-alanyl-gamma-D-glutamyl-L-lysine <=> UDPMurNAc(oyl-L-Ala-D-gamma-Glu-L-Lys-D-Ala-D-Ala). ATP + UDP-N-acetylmuramoyl-L-alanyl-gamma-D-glutamyl-L-lysine + D-Alanyl-D-alanine <=> ADP + Orthophosphate + UDPMurNAc(oyl-L-Ala-D-gamma-Glu-L-Lys-D-Ala-D-Ala) (R04573, EC 6.3.2.10). Catalysed by UDP-N-acetylmuramoyl-tripeptide--D-alanyl-D-alanine ligase: Atc_2656.
* UDPMurNAc(oyl-L-Ala-D-gamma-Glu-L-Lys-D-Ala-D-Ala) <=> MurAc(oyl-L-Ala-D-gamma-Glu-L-Lys-D-Ala-D-Ala)-diphospho-undecaprenol. UDPMurNAc(oyl-L-Ala-D-gamma-Glu-L-Lys-D-Ala-D-Ala) + di-trans,poly-cis-Undecaprenyl phosphate <=> UMP + MurAc(oyl-L-Ala-D-gamma-Glu-L-Lys-D-Ala-D-Ala)-diphospho-undecaprenol (R05629, EC 2.7.8.13). Catalysed by phospho-N-acetylmuramoyl-pentapeptide-transferase: Atc_2657.
* MurAc(oyl-L-Ala-D-gamma-Glu-L-Lys-D-Ala-D-Ala)-diphospho-undecaprenol <=> Undecaprenyl-diphospho-N-acetylmuramoyl-(N-acetylglucosamine)-L-alanyl-gamma-D-glutamyl-L-lysyl-D-alanyl-D-alanine. MurAc(oyl-L-Ala-D-gamma-Glu-L-Lys-D-Ala-D-Ala)-diphospho-undecaprenol + UDP-N-acetyl-alpha-D-glucosamine <=> Undecaprenyl-diphospho-N-acetylmuramoyl-(N-acetylglucosamine)-L-alanyl-gamma-D-glutamyl-L-lysyl-D-alanyl-D-alanine + UDP (R05662, EC 2.4.1.227). Catalysed by UDP-N-acetylglucosamine--N-acetylmuramyl-(pentapeptide) pyrophosphoryl-undecaprenol N-acetylglucosamine transferase: Atc_2660.
* XTP <=> Xanthosine 5'-phosphate. XTP + H2O <=> Xanthosine 5'-phosphate + Diphosphate (R02720, EC 3.6.1.66). Catalysed by XTP/dITP diphosphohydrolase: Atc_2267.
* Pantetheine <=> Pantetheine 4'-phosphate. ATP + Pantetheine <=> ADP + Pantetheine 4'-phosphate (R02971, EC 2.7.1.33). Catalysed by type III pantothenate kinase: Atc_0416.
* UDP-N-acetylmuramoyl-L-alanine <=> UDP-N-acetylmuramate. ATP + UDP-N-acetylmuramate + L-Alanine <=> ADP + Orthophosphate + UDP-N-acetylmuramoyl-L-alanine (R03193, EC 6.3.2.8). Catalysed by UDP-N-acetylmuramate--alanine ligase: Atc_2661.
* O-Acetyl-L-homoserine <=> L-Cystathionine. O-Acetyl-L-homoserine + L-Cysteine <=> L-Cystathionine + Acetate (R03217, EC 2.5.1.48). Catalysed by cystathionine gamma-synthase: Atc_m067.
* 2-Carboxy-2,5-dihydro-5-oxofuran-2-acetate <=> 2-Oxo-2,3-dihydrofuran-5-acetate. 2-Carboxy-2,5-dihydro-5-oxofuran-2-acetate <=> 2-Oxo-2,3-dihydrofuran-5-acetate + CO2 (R03470, EC 4.1.1.44). Catalysed by 4-carboxymuconolactone decarboxylase: Atc_0637.
* 2',3'-Cyclic AMP <=> 3'-AMP. 2',3'-Cyclic AMP + H2O <=> 3'-AMP (R03537, EC 3.1.4.16). Catalysed by 2',3'-cyclic-nucleotide 2'-phosphodiesterase: Atc_0701.
* 3'-AMP <=> Adenosine. 3'-AMP + H2O <=> Adenosine + Orthophosphate (R01562, EC 3.1.3.6). Catalysed by 5'/3'-nucleotidase: Atc_0305.
* 2',3'-Cyclic UMP <=> 3'-UMP. 2',3'-Cyclic UMP + H2O <=> 3'-UMP (R03538, EC 3.1.4.16). Catalysed by 2',3'-cyclic-nucleotide 2'-phosphodiesterase: Atc_0701.
* 3'-UMP <=> Uridine. 3'-UMP + H2O <=> Uridine + Orthophosphate (R01877, EC 3.1.3.6). Catalysed by 5'/3'-nucleotidase: Atc_0305.
* Carbamate <=> Carbamoyl phosphate. ATP + Carbamate <=> ADP + Carbamoyl phosphate (R01395, EC 6.3.5.5). Catalysed by carbamoyl-phosphate synthase large subunit: Atc_0656; carbamoyl-phosphate synthase small subunit: Atc_0658.
* Phylloquinone <=> Phylloquinol. Phylloquinone + NADH + H+ <=> Phylloquinol + NAD+ (R03816, EC 1.6.5.2). Catalysed by NAD(P)H dehydrogenase (quinone): Atc_1094.
* Glutaminyl-tRNA <=> L-Glutamyl-tRNA(Gln). Glutaminyl-tRNA + L-Glutamate + Orthophosphate + ADP <=> L-Glutamyl-tRNA(Gln) + L-Glutamine + ATP + H2O (R03905, EC 6.3.5.7). Catalysed by aspartyl-tRNA(Asn)/glutamyl-tRNA(Gln) amidotransferase subunit A: Atc_2227; aspartyl-tRNA(Asn)/glutamyl-tRNA(Gln) amidotransferase subunit B: Atc_2226; aspartyl-tRNA(Asn)/glutamyl-tRNA(Gln) amidotransferase subunit C: Atc_2228.
* L-Glutamyl-tRNA(Gln) <=> L-Glutamate. ATP + L-Glutamate + tRNA(Gln) <=> AMP + Diphosphate + L-Glutamyl-tRNA(Gln) (R03651, EC 6.1.1.24). Catalysed by nondiscriminating glutamyl-tRNA synthetase: Atc_1428.
* 2',3'-Cyclic CMP <=> 3'-CMP. 2',3'-Cyclic CMP + H2O <=> 3'-CMP (R03929, EC 3.1.4.16). Catalysed by 2',3'-cyclic-nucleotide 2'-phosphodiesterase: Atc_0701.
* 3'-CMP <=> Cytidine. 3'-CMP + H2O <=> Cytidine + Orthophosphate (R02370, EC 3.1.3.6). Catalysed by 5'/3'-nucleotidase: Atc_0305.
* Phenylpropanoate <=> cis-3-(Carboxy-ethyl)-3,5-cyclo-hexadiene-1,2-diol. Phenylpropanoate + Oxygen + NADH + H+ <=> cis-3-(Carboxy-ethyl)-3,5-cyclo-hexadiene-1,2-diol + NAD+ (R06782, EC 1.14.12.19). Catalysed by 3-phenylpropionate/trans-cinnamate dioxygenase ferredoxin reductase component: Atc_1941.
* L-Selenocysteine <=> L-Selenocystathionine. O-Phosphorylhomoserine + L-Selenocysteine <=> L-Selenocystathionine + Orthophosphate (R04944, EC 2.5.1.48). Catalysed by cystathionine gamma-synthase: Atc_m067.
* L-Selenocystathionine <=> Selenohomocysteine. L-Selenocystathionine + H2O <=> Selenohomocysteine + Ammonia + Pyruvate (R04941, EC 4.4.1.13). Catalysed by cysteine-S-conjugate beta-lyase: Atc_2633.
* Selenohomocysteine <=> L-Selenomethionine. Selenohomocysteine + 5-Methyltetrahydropteroyltri-L-glutamate <=> L-Selenomethionine + Tetrahydropteroyltri-L-glutamate (R09365, EC 2.1.1.14). Catalysed by 5-methyltetrahydropteroyltriglutamate--homocysteine methyltransferase: Atc_2679.
* L-Selenomethionine <=> Selenomethionyl-tRNA(Met). ATP + L-Selenomethionine + tRNA(Met) <=> AMP + Diphosphate + Selenomethionyl-tRNA(Met) (R04773, EC 6.1.1.10). Catalysed by methionyl-tRNA synthetase: Atc_0412.
* L-Selenocysteine <=> L-Selenocystathionine. O-Succinyl-L-homoserine + L-Selenocysteine <=> L-Selenocystathionine + Succinate (R04946, EC 2.5.1.48). Catalysed by cystathionine gamma-synthase: Atc_m067.
* 2',3'-Cyclic GMP <=> Guanosine 3'-phosphate. 2',3'-Cyclic GMP + H2O <=> Guanosine 3'-phosphate (R05135, EC 3.1.4.16). Catalysed by 2',3'-cyclic-nucleotide 2'-phosphodiesterase: Atc_0701.
* Guanosine 3'-phosphate <=> Guanosine. Guanosine 3'-phosphate + H2O <=> Guanosine + Orthophosphate (R02148, EC 3.1.3.6). Catalysed by 5'/3'-nucleotidase: Atc_0305.
* cis-2-Chloro-4-carboxymethylenebut-2-en-1,4-olide <=> 2-Chloromaleylacetate. cis-2-Chloro-4-carboxymethylenebut-2-en-1,4-olide + H2O <=> 2-Chloromaleylacetate (R05511, EC 3.1.1.45). Catalysed by carboxymethylenebutenolidase: Atc_0981.
* Cyanuric acid <=> 1-Carboxybiuret. Cyanuric acid + H2O <=> 1-Carboxybiuret (R12332, EC 3.5.2.15). Catalysed by cyanuric acid amidohydrolase: Atc_m024.
* 1-Carboxybiuret <=> Urea-1,3-dicarboxylate. 1-Carboxybiuret + H2O <=> Urea-1,3-dicarboxylate + Ammonia (R12333, EC 3.5.1.131). Catalysed by 1-carboxybiuret hydrolase: Atc_m027.
* (R)-Lipoate <=> Lipoyl-AMP. ATP + (R)-Lipoate <=> Diphosphate + Lipoyl-AMP (R07770, EC 6.3.1.20). Catalysed by lipoate---protein ligase: Atc_2342.
* 4-Fluoromuconolactone <=> 2-Maleylacetate. 4-Fluoromuconolactone + H2O <=> 2-Maleylacetate + Hydrofluoric acid (R08121, EC 3.1.1.45). Catalysed by carboxymethylenebutenolidase: Atc_0981.
* (S)-2-Aminobutanoate <=> 2-Oxobutanoate. (S)-2-Aminobutanoate + 2-Oxoglutarate <=> 2-Oxobutanoate + L-Glutamate (R10991, EC 2.6.1.42). Catalysed by branched-chain amino acid aminotransferase: Atc_1972.
* (S)-2-Aminobutanoate <=> gamma-L-Glutamyl-L-2-aminobutyrate. ATP + L-Glutamate + (S)-2-Aminobutanoate <=> ADP + Orthophosphate + gamma-L-Glutamyl-L-2-aminobutyrate (R10993, EC 6.3.2.2). Catalysed by glutamate---cysteine ligase: Atc_0271.
* gamma-L-Glutamyl-L-2-aminobutyrate <=> Ophthalmate. ATP + gamma-L-Glutamyl-L-2-aminobutyrate + Glycine <=> ADP + Orthophosphate + Ophthalmate (R10994, EC 6.3.2.3). Catalysed by glutathione synthase: Atc_0270.
* (R)-Lipoate <=> Enzyme N6-(lipoyl)lysine. ATP + (R)-Lipoate + [Lipoyl-carrier protein]-L-lysine <=> Protein N6-(lipoyl)lysine + AMP + Diphosphate (R11143, EC 6.3.1.20). Catalysed by lipoate---protein ligase: Atc_2342.
* Oxamate <=> Oxalate. Oxamate + H2O <=> Oxalate + Ammonia (R11617, EC 3.5.1.126). Catalysed by oxamate amidohydrolase: Atc_m029.
* H. pylori KDO2-lipid IVA <=> Stearoyl-KDO2-lipid IVA. Octadecanoyl-[acyl-carrier protein] + H. pylori KDO2-lipid IVA <=> Stearoyl-KDO2-lipid IVA + Acyl-carrier protein (R12193, EC 2.3.1.-). Catalysed by Kdo2-lipid IVA lauroyltransferase/acyltransferase: Atc_2827.
* Acyl-[acyl-carrier protein] <=> Acyl phosphate. Acyl-[acyl-carrier protein] + Orthophosphate <=> Acyl phosphate + Acyl-carrier protein (R12240, EC 2.3.1.274). Catalysed by phosphate acyltransferase: Atc_1013.
* (R)-Lipoate <=> Lipoylprotein. ATP + (R)-Lipoate + Glycine cleavage system H <=> Lipoylprotein + AMP + Diphosphate (R12433, EC 6.3.1.20). Catalysed by lipoate---protein ligase: Atc_2342.
* Dihydrolipoate <=> Dihydrolipoyl-AMP. ATP + Dihydrolipoate <=> Dihydrolipoyl-AMP + Diphosphate (R12434). Catalysed by lipoate---protein ligase: Atc_2342.
* Acyl-[acyl-carrier protein] + Malonyl-[acyl-carrier protein] <=> 3-Oxoacyl-[acyl-carrier protein] + CO2 + Acyl-carrier protein (R02768, EC 2.3.1.179). Catalysed by 3-oxoacyl-[acyl-carrier-protein] synthase II: Atc_1018.

Other genes on the map:
* Atc_2720: plasma-membrane proton-efflux P-type ATPase [K01535; EC 7.1.2.1]
* Atc_0027: F-type H+-transporting ATPase subunit a [K02108]
* Atc_0029: F-type H+-transporting ATPase subunit b [K02109]
* Atc_0028: F-type H+-transporting ATPase subunit c [K02110]
* Atc_0031: ATP synthase alpha chain [K02111; EC 7.1.2.2, 7.2.2.1]
* Atc_0033: ATP synthase beta chain [K02112; EC 7.1.2.2, 7.2.2.1]
* Atc_0030: F-type H+-transporting ATPase subunit delta [K02113]
* Atc_0032: F-type H+-transporting ATPase subunit gamma [K02115]
* Atc_2635: Lipopolysaccharide heptosyltransferase I [K02841; EC 2.4.99.23]
* Atc_2766: ADP-heptose--lipooligosaccharide heptosyltransferase II [K02843; EC 2.4.99.24]
* Atc_2638: O-antigen polymerase [K02847; EC 2.4.99.26]
* Atc_0664: Cell division protein FtsI (Peptidoglycan synthetase) [K03587; EC 3.4.16.4]
* Atc_0685: Cell division protein FtsI (Peptidoglycan synthetase) [K03587; EC 3.4.16.4]
* Atc_2654: Cell division protein FtsI (Peptidoglycan synthetase) [K03587; EC 3.4.16.4]
* Atc_2685: Cell division protein FtsI (Peptidoglycan synthetase) [K03587; EC 3.4.16.4]
* Atc_0451: Multimodular transpeptidase-transglycosylase [K05366; EC 2.4.99.28, 3.4.16.4]
* Atc_1427: Multimodular transpeptidase-transglycosylase [K05366; EC 2.4.99.28, 3.4.16.4]
* Atc_1323: Multimodular transpeptidase-transglycosylase [K05367; EC 2.4.99.28]
* Atc_0697: Penicillin-binding protein 2 (PBP-2) [K05515; EC 3.4.16.4]
* Atc_2374: penicillin-binding protein 2 [K05515; EC 3.4.16.4]
* Atc_2689: penicillin-binding protein 2 [K05515; EC 3.4.16.4]
* Atc_1596: Putative terminal quinol oxidase, subunit DoxD [K05908; EC 1.8.5.2]
* Atc_0450: D-alanyl-D-alanine carboxypeptidase [K07258; EC 3.4.16.4]
* Atc_0968: D-alanyl-D-alanine carboxypeptidase [K07258; EC 3.4.16.4]
* Atc_2376: D-alanyl-D-alanine carboxypeptidase [K07258; EC 3.4.16.4]
* Atc_2692: D-alanyl-D-alanine carboxypeptidase [K07258; EC 3.4.16.4]
* Atc_1641: D-alanyl-D-alanine carboxypeptidase [K07259; EC 3.4.16.4, 3.4.21.-]
* Atc_1643: cytochrome c [K08738]

Modules complete in this genome:
* Valine/isoleucine biosynthesis, pyruvate => valine / 2-oxobutanoate => isoleucine (M00019)
* Shikimate pathway, phosphoenolpyruvate + erythrose-4P => chorismate (M00022)
* Tryptophan biosynthesis, chorismate => tryptophan (M00023)
* Histidine biosynthesis, PRPP => histidine (M00026)
* Ornithine biosynthesis, glutamate => ornithine (M00028)
* De novo purine biosynthesis, PRPP + glutamine => IMP (M00048)
* Adenine ribonucleotide biosynthesis, IMP => ADP,ATP (M00049)
* Guanine ribonucleotide biosynthesis, IMP => GDP,GTP (M00050)
* Pyrimidine ribonucleotide biosynthesis, UMP => UDP/UTP,CDP/CTP (M00052)
* Deoxyribonucleotide biosynthesis, ADP/GDP/CDP/UDP => dATP/dGTP/dCTP/dUTP (M00053)
* beta-Oxidation, acyl-CoA synthesis (M00086)
* CMP-KDO biosynthesis, ribulose-5P => CMP-KDO (M00063)
* NADH:quinone oxidoreductase, prokaryotes (M00144)
* Citrate cycle, first carbon oxidation, oxaloacetate => 2-oxoglutarate (M00010)
* Glycolysis, core module involving three-carbon compounds (M00002)
* Pentose phosphate pathway (Pentose phosphate cycle) (M00004)
* PRPP biosynthesis, ribose-5P => PRPP (M00005)
* Pentose phosphate pathway, oxidative phase, glucose-6P => ribulose-5P (M00006)
* Glycolysis (Embden-Meyerhof pathway), glucose => pyruvate (M00001)
* NAD biosynthesis, aspartate => quinolinate => NAD (M00115)
* Ubiquinone biosynthesis, prokaryotes, chorismate (+ polyprenyl-PP) => ubiquinol (M00117)
* Glutathione biosynthesis, glutamate => glutathione (M00118)
* Pentose phosphate pathway, non-oxidative phase, fructose-6P => ribose-5P (M00007)
* Proline biosynthesis, glutamate => proline (M00015)
* Lysine biosynthesis, succinyl-DAP pathway, aspartate => lysine (M00016)
* Methionine biosynthesis, aspartate => homoserine => methionine (M00017)
* Threonine biosynthesis, aspartate => homoserine => threonine (M00018)
* Coenzyme A biosynthesis, pantothenate => CoA (M00120)
* Biotin biosynthesis, pimeloyl-ACP/CoA => biotin (M00123)
* UDP-Glc biosynthesis, Glc => UDP-Glc (M00549)
* Glycine cleavage system (M00621)
* Assimilatory nitrate reduction, nitrate => ammonia (M00531)
* Sulfur oxidation, SOX system, thiosulfate => sulfate (M00595)
* Isoleucine biosynthesis, threonine => 2-oxobutanoate => isoleucine (M00570)
* Pimeloyl-ACP biosynthesis, BioC-BioH pathway, malonyl-ACP => pimeloyl-ACP (M00572)
* F-type ATPase, prokaryotes and chloroplasts (M00157)
* Leucine biosynthesis, 2-oxoisovalerate => 2-oxoisocaproate (M00432)
* Fatty acid biosynthesis, initiation (M00082)
* Fatty acid biosynthesis, elongation (M00083)
* Pyruvate oxidation, pyruvate => acetyl-CoA (M00307)
* Phosphatidylcholine (PC) biosynthesis, PE => PC (M00091)
* Phosphatidylethanolamine (PE) biosynthesis, PA => PS => PE (M00093)
* Reductive pentose phosphate cycle (Calvin cycle) (M00165)
* Arginine biosynthesis, ornithine => arginine (M00844)
* dTDP-L-Rha biosynthesis, Glc-1P => dTDP-L-Rha (M00793)
* Glycogen biosynthesis, glucose-1P => glycogen/starch (M00854)
* Lipoic acid biosynthesis, plants and bacteria, octanoyl-ACP => dihydrolipoyl-E2/H (M00881)
* Molybdenum cofactor biosynthesis, GTP => molybdenum cofactor (M00880)
* Pyrimidine deoxyribonucleotide biosynthesis, UDP => dTTP (M00938)
* Proline degradation, proline => glutamate (M00970)
* UDP-GlcNAc biosynthesis, prokaryotes, Fru-6P => UDP-GlcNAc (M00909)
* Sulfur oxidation, tetrathionate intermediate (S4I) pathway, thiosulfate => sulfur + sulfate + thiosulfate (M00984)
* UDP-MurNAc biosynthesis, Fru-6P => UDP-MurNAc (M00995)
* UDP-GlcA/GalA biosynthesis, UDP-Glc => UDP-GlcA => UDP-GalA (M00999)
* GDP-Man biosynthesis, Fru-6P => GDP-Man (M01000)
* GDP-D-Rha biosynthesis, GDP-Man => GDP-D-Rha (M01018)

Related pathways:
* Glycolysis / Gluconeogenesis; Citrate cycle (TCA cycle); Pentose phosphate pathway; Pentose and glucuronate interconversions; Fructose and mannose metabolism; Galactose metabolism; Ascorbate and aldarate metabolism; Fatty acid biosynthesis; Fatty acid degradation; Ubiquinone and other terpenoid-quinone biosynthesis; Oxidative phosphorylation; Arginine biosynthesis; Purine metabolism; Pyrimidine metabolism; Alanine, aspartate and glutamate metabolism; Glycine, serine and threonine metabolism; Monobactam biosynthesis; Cysteine and methionine metabolism; Valine, leucine and isoleucine degradation; Valine, leucine and isoleucine biosynthesis; Lysine biosynthesis; Lysine degradation; Arginine and proline metabolism; Carbapenem biosynthesis; Histidine metabolism; Tyrosine metabolism; Phenylalanine metabolism; Chlorocyclohexane and chlorobenzene degradation; Benzoate degradation; Fluorobenzoate degradation; Phenylalanine, tyrosine and tryptophan biosynthesis; Novobiocin biosynthesis; beta-Alanine metabolism; Taurine and hypotaurine metabolism; Selenocompound metabolism; D-Amino acid metabolism; Glutathione metabolism; Starch and sucrose metabolism; Amino sugar and nucleotide sugar metabolism; Streptomycin biosynthesis; Polyketide sugar unit biosynthesis; Acarbose and validamycin biosynthesis; Lipopolysaccharide biosynthesis; O-Antigen nucleotide sugar biosynthesis; Exopolysaccharide biosynthesis; Peptidoglycan biosynthesis; Teichoic acid biosynthesis; Glycerolipid metabolism; Inositol phosphate metabolism; Glycerophospholipid metabolism; Pyruvate metabolism; Toluene degradation; Glyoxylate and dicarboxylate metabolism; Propanoate metabolism; Butanoate metabolism; C5-Branched dibasic acid metabolism; One carbon pool by folate; Methane metabolism; Carbon fixation by Calvin cycle; Other carbon fixation pathways; Thiamine metabolism; Riboflavin metabolism; Vitamin B6 metabolism; Nicotinate and nicotinamide metabolism; Pantothenate and CoA biosynthesis; Biotin metabolism; Lipoic acid metabolism; Folate biosynthesis; Atrazine degradation; Porphyrin metabolism; Terpenoid backbone biosynthesis; Carotenoid biosynthesis; Sesquiterpenoid and triterpenoid biosynthesis; Nitrogen metabolism; Sulfur metabolism; Biosynthesis of various plant secondary metabolites
